Results_151015_negative_control_0.25_iMM904_NADcorrected_1127_FTHFLm_YPD (tlawrence3/Tasmanian-Devil): Glycolysis / Gluconeogenesis
Organism: Saccharomyces cerevisiae S288C
14 reactions and 29 genes.
The model file names no subsystems; reactions are grouped by the subsystem or pathway that their identifiers have in BiGG, VMH, KEGG or MetaCyc, so a group may be only a fragment of its pathway.

reaction | equation | compartment | EC | gene rule | PMID
Aldehyde dehydrogenase  acetylaldehyde  NAD   mitochondrial | Acetaldehyde + H2O + Nicotinamide adenine dinucleotide → Acetate + 2 H + Nicotinamide adenine dinucleotide reduced | mitochondrion | 1.2.1.3, 1.2.1.5 | ALD4 [YOR374W] | -
Enolase | D Glycerate 2 phosphate ⇌ H2O + Phosphoenolpyruvate | cytosol | 4.2.1.11 | ERR2 [YPL281C] or ENO1 [YGR254W] or ENO2 [YHR174W] or ERR1 [YOR393W] or ERR3 [YMR323W] | -
Pyruvate kinase | ADP + H + Phosphoenolpyruvate → ATP + Pyruvate | cytosol | 2.7.1.40 | CDC19 [YAL038W] or PYK2 [YOR347C] | -
Glucose 6 phosphate isomerase | beta D glucose 6 phosphate ⇌ D Fructose 6 phosphate | cytosol | 5.3.1.9 | PGI1 [YBR196C] | -
Phosphofructokinase | ATP + D Fructose 6 phosphate → ADP + D Fructose 1 6 bisphosphate + H | cytosol | 2.7.1.11 | PFK1 [YGR240C] and PFK2 [YMR205C] | -
Fructose-bisphosphatase | D Fructose 1 6 bisphosphate + H2O → D Fructose 6 phosphate + Phosphate | cytosol | 3.1.3.11 | FBP1 [YLR377C] | -
Glucose-6-phosphate isomerase | D Glucose 6 phosphate ⇌ D Fructose 6 phosphate | cytosol | 5.3.1.9 | PGI1 [YBR196C] | -
Glycogen phosphorylase | Glycogen + Phosphate → D Glucose 1 phosphate | cytosol | - | GPH1 [YPR160W] | -
Hexokinase (D-glucose:ATP) | ATP + D_Glucose → ADP + D Glucose 6 phosphate + H | cytosol | 2.7.1.1, 2.7.1.2 | HXK1 [YFR053C] or HXK2 [YGL253W] or GLK1 [YCL040W] | -
Pyruvate dehydrogenase | Coenzyme_A + Nicotinamide adenine dinucleotide + Pyruvate → Acetyl_CoA + CO2 + Nicotinamide adenine dinucleotide reduced | mitochondrion | 1.2.1, 1.2.1.51, 1.2.4.1 | (PDB1 [YBR221C] and PDA1 [YER178W]) and LAT1 [YNL071W] and LPD1 [YFL018C] and PDX1 [YGR193C] | -
Phosphoglycerate mutase | D Glycerate 2 phosphate ⇌ 3 Phospho D glycerate | cytosol | 5.4.2.1, 5.4.2.11, 5.4.2.12 | GPM1 [YKL152C] or GPM2 [YDL021W] or GPM3 [YOL056W] | -
Phosphoglycerate kinase | 3 Phospho D glycerate + ATP ⇌ 3 Phospho D glyceroyl phosphate + ADP | cytosol | 2.7.2.3 | PGK1 [YCR012W] | -
Glyceraldehyde-3-phosphate dehydrogenase | Glyceraldehyde 3 phosphate + Nicotinamide adenine dinucleotide + Phosphate ⇌ 3 Phospho D glyceroyl phosphate + H + Nicotinamide adenine dinucleotide reduced | cytosol | 1.2.1.12, 1.2.1.59 | TDH1 [YJL052W] or TDH2 [YJR009C] or TDH3 [YGR192C] | -
Triose-phosphate isomerase | Dihydroxyacetone_phosphate ⇌ Glyceraldehyde 3 phosphate | cytosol | 5.3.1.1 | TPI1 [YDR050C] | -

Genes: ALD4, ERR2, ENO1, ENO2, ERR1, ERR3, FBP1, PGI1, TDH1, TDH2, TDH3, GPH1, HXK1, HXK2, GLK1, PDB1, PDA1, LAT1, LPD1, PDX1, PFK1, PFK2, PGK1, GPM1, GPM2, GPM3, CDC19, PYK2, TPI1